AGORA2 Collinsella aerofaciens ATCC 25986: Purine catabolism
Organism: Collinsella aerofaciens ATCC 25986
5 reactions and 5 genes.

reaction | equation | compartment | EC | gene rule | PMID
5AIZCDC: 5aizc decarboxylase | 5-amino-1-(5-phospho-D-ribosyl)imidazole-4-carboxylate + proton → 5-amino-1-(5-phospho-D-ribosyl)imidazole + Carbon dioxide | cytosol | 4.1.1.21 | 411903.6.peg.1666 | -
ADNUC: adenosine hydrolase | Adenosine + Water → Adenine + D-ribose | cytosol | 3.2.2.8 | 411903.6.peg.2076 | -
NTD11: 5-Nucleotidase (IMP) | Water + IMP → Inosine + hydrogenphosphate | cytosol | 3.1.3.5, 3.1.3.99 | 411903.6.peg.932 | -
XPPT: xanthine phosphoribosyltransferase | 5-Phospho-alpha-D-ribose 1-diphosphate + Xanthine → Diphosphate + Xanthosine 5-phosphate | cytosol | 2.4.2.22, 2.4.2.8 | 411903.6.202.peg | -
r0502: Xanthine:NAD+ Oxidoreductase | Water + Nicotinamide adenine dinucleotide + Xanthine → proton + Nicotinamide adenine dinucleotide - reduced + Urate | cytosol | 1.17.1.4 | 411903.6.peg.996 | -

Genes: 411903.6.peg.1666, 411903.6.peg.2076, 411903.6.peg.932, 411903.6.202.peg, 411903.6.peg.996